Thiamine metabolism in Saccharomyces cerevisiae S288C
Subsystem of The Consensus Genome-Scale Metabolic Model of Yeast (hongzhonglu/digital_cell_course), a genome-scale metabolic model of Saccharomyces cerevisiae S288C. It holds 14 reactions and 8 genes.

- 5'-phosphoribosyl-5-aminoimidazole => 4-amino-5-hydroxymethyl-2-methylpyrimidine + glycolaldehyde + H+ + phosphate in the cytoplasm. 4-amino-5-hydroxymethyl-2-methylpyrimidine synthetase, encoded by THI5. model.S(601,2491) curated (PR #222)
- 4-amino-5-hydroxymethyl-2-methylpyrimidine + ATP => 4-amino-2-methyl-5-phosphomethylpyrimidine + ADP + H+ in the cytoplasm. hydroxymethylpyrimidine kinase (ATP) (EC 2.7.1.49, 2.7.4.7), encoded by THI20 or THI21 or THI22.
- 4-amino-2-methyl-5-phosphomethylpyrimidine + ATP => 4-amino-2-methyl-5-diphosphomethylpyrimidine + ADP in the cytoplasm. phosphomethylpyrimidine kinase (EC 2.7.1.49, 2.7.4.7), encoded by THI20 or THI21 or THI22. PMID 10383756.
- 4-amino-2-methyl-5-diphosphomethylpyrimidine + 4-methyl-5-(2-phosphonooxyethyl)thiazole + H+ => diphosphate + TMP in the cytoplasm. thiamine-phosphate diphosphorylase (EC 2.5.1.3, 2.7.1.50), encoded by THI6.
- H2O + TMP => phosphate + thiamine in the cytoplasm. thiamin phosphatase, encoded by DIA3.
- ATP + thiamine => AMP + H+ + TDP in the cytoplasm. thiamine diphosphokinase (EC 2.7.6.2), encoded by THI80.
- ATP + TDP => ADP + thiamine(1+) triphosphate(4-) in the cytoplasm. thiamine-diphosphate kinase (EC 2.7.6.2), encoded by THI80.
- H2O + thiamine => 4-amino-5-hydroxymethyl-2-methylpyrimidine + 5-(2-hydroxyethyl)-4-methylthiazole + H+ in the cytoplasm. thiaminase, no gene assigned.
- 5-(2-hydroxyethyl)-4-methylthiazole + ATP => 4-methyl-5-(2-phosphonooxyethyl)thiazole + ADP + H+ in the cytoplasm. hydroxyethylthiazole kinase (EC 2.5.1.3, 2.7.1.50), encoded by THI6.
- ATP + TMP => ADP + TDP in the cytoplasm. thiamine-phosphate kinase, no gene assigned.
- 4-amino-2-methyl-5-diphosphomethylpyrimidine + 2 H+ + 2-(2-carboxy-4-methylthiazol-5-yl)ethyl phosphate <=> CO2 + diphosphate + TMP in the cytoplasm. thiamine phosphate synthase (EC 2.5.1.3), encoded by THI6. New rxns from databases curation (PR #304)
- H+ + L-cysteine + L-glycine + O-acetyl-L-homoserine + ribose-5-phosphate => 4-methyl-5-(2-phosphonooxyethyl)thiazole + acetate + ammonium + CO2 + gamma-aminobutyrate + 3 H2O + pyruvate in the cytoplasm. thiazole phosphate synthesis (ribose 5-phosphate), no gene assigned.
- D-xylulose 5-phosphate + H+ + L-cysteine + L-glycine + O-acetyl-L-homoserine => 4-methyl-5-(2-phosphonooxyethyl)thiazole + acetate + ammonium + CO2 + gamma-aminobutyrate + 3 H2O + pyruvate in the cytoplasm. thiazole phosphate synthesis (xylulose 5-phosphate), no gene assigned.
- L-glycine + NAD + Sulfur donor <=> 3 H2O + nicotinamide + ADP-5-ethyl-4-methylthiazole-2-carboxylate in the cytoplasm. Thiamine thiazole synthase (Thiazole biosynthetic enzyme), encoded by THI4. added after new annotation (PR #142) | MetaNetX ID curated (PR #220)